One subsystem of gapseq_com (YunliEricHsieh/IMIC), a genome-scale metabolic model of an organism or community that the file does not name: 38 reactions and 41 genes.
The model file names no subsystems; reactions are grouped by the subsystem or pathway that their identifiers have in BiGG, VMH, KEGG or MetaCyc, so a group may be only a fragment of its pathway.

reaction | equation | compartment | EC | gene rule | PMID
sn-Glycerol-3-phosphate:NAD+ 2-oxidoreductase | H+-c0 + NADH-c0 + Glycerone-phosphate-c0 -> Glycerol-3-phosphate-c0 + NAD-c0 | c 8 | - | HLX50_12310 | -
Acyl-CoA:sn-glycerol-3-phosphate 2-O-acyltransferase | Glycerol-3-phosphate-c0 + Acyl-CoA-c0 -> CoA-c0 + 2-Acyl-sn-glycerol 3-phosphate-c0 | c 8 | - | HLX50_20085 or HLX50_22525 | -
glycerol-3-phosphate: acyl-coa acyltransferase (16:0) | CoA-c0 + 1-hexadecanoyl-sn-glycerol 3-phosphate-c0 -> H+-c0 + Palmitoyl-CoA-c0 + Glycerol-3-phosphate-c0 | c 8 | - | HLX50_03260 or HLX50_14990 or HLX50_20295 or HLX50_22670 | -
palmitoyl-1-acylglycerol-3-phosphate O-acyltransferase | Palmitoyl-CoA-c0 + 1-hexadecanoyl-sn-glycerol 3-phosphate-c0 -> CoA-c0 + 1,2-dihexadecanoyl-sn-glycerol 3-phosphate-c0 | c 8 | - | HLX50_20470 | -
sn-Glycerol-3-phosphate:NADP+ 2-oxidoreductase | H+-c0 + NADPH-c0 + Glycerone-phosphate-c0 -> NADP-c0 + Glycerol-3-phosphate-c0 | c 8 | - | HLX50_05895 | -
glycerol-3-phosphate acyltransferase (C12:0) | Glycerol-3-phosphate-c0 + Dodecanoyl-ACP-c0 -> 1-dodecanoyl-sn-glycerol 3-phosphate-c0 + ACP-c0 | c 8 | - | HLX50_21105 or HLX50_22315 | -
1-tetradecanoyl-sn-glycerol 3-phosphate O-acyltransferase (n-C12:0) | H+-c0 + 1-dodecanoyl-sn-glycerol 3-phosphate-c0 + Dodecanoyl-ACP-c0 -> 1,2-didodecanoyl-sn-glycerol 3-phosphate-c0 + ACP-c0 | c 8 | - | HLX50_23170 | -
1-tetradecanoyl-sn-glycerol 3-phosphate O-acyltransferase (n-C14:0) | 1,2-ditetradecanoyl-sn-glycerol 3-phosphate-c0 + ACP-c0 -> H+-c0 + Myristoyl-ACP-c0 + 1-tetradecanoyl-sn-glycerol 3-phosphate-c0 | c 8 | - | HLX50_12195 | -
1-tetradecanoyl-sn-glycerol 3-phosphate O-acyltransferase (n-C14:0) | H+-c0 + Myristoyl-ACP-c0 + 1-tetradecanoyl-sn-glycerol 3-phosphate-c0 -> 1,2-ditetradecanoyl-sn-glycerol 3-phosphate-c0 + ACP-c0 | c 8 | - | HLX50_02385 or HLX50_21220 or HLX50_22605 | -
glycerol-3-phosphate acyltransferase (C14:0) | 1-tetradecanoyl-sn-glycerol 3-phosphate-c0 + ACP-c0 -> Glycerol-3-phosphate-c0 + Myristoyl-ACP-c0 | c 8 | - | HLX50_02890 or HLX50_12750 | -
glycerol-3-phosphate acyltransferase (C14:0) | Glycerol-3-phosphate-c0 + Myristoyl-ACP-c0 -> 1-tetradecanoyl-sn-glycerol 3-phosphate-c0 + ACP-c0 | c 8 | - | HLX50_21105 or HLX50_22315 | -
myristoyl-1-acylglycerol-3-phosphate O-acyltransferase | H+-c0 + Myristoyl-CoA-c0 + 1-tetradecanoyl-sn-glycerol 3-phosphate-c0 -> CoA-c0 + 1,2-ditetradecanoyl-sn-glycerol 3-phosphate-c0 | c 8 | - | HLX50_00170 | -
glycerol-3-phosphate acyltransferase (C14:1) | H+-c0 + Tetradecenoyl-ACP-c0 + Glycerol-3-phosphate-c0 -> 1-tetradec-7-enoyl-sn-glycerol 3-phosphate-c0 + ACP-c0 | c 8 | - | HLX50_10455 | -
1-tetradec-7-enoyl-sn-glycerol 3-phosphate O-acyltransferase (n-C14:1) | Tetradecenoyl-ACP-c0 + 1-tetradec-7-enoyl-sn-glycerol 3-phosphate-c0 -> 1,2-ditetradec-7-enoyl-sn-glycerol 3-phosphate-c0 + ACP-c0 | c 8 | - | HLX50_02375 and HLX50_02380 | -
glycerol-3-phosphate acyltransferase (C16:0) | H+-c0 + Glycerol-3-phosphate-c0 + Palmitoyl-ACP-c0 -> ACP-c0 + 1-hexadecanoyl-sn-glycerol 3-phosphate-c0 | c 8 | - | HLX50_10455 | -
1-hexadecanoyl-sn-glycerol 3-phosphate O-acyltransferase (n-C16:0) | Palmitoyl-ACP-c0 + 1-hexadecanoyl-sn-glycerol 3-phosphate-c0 -> 1,2-dihexadecanoyl-sn-glycerol 3-phosphate-c0 + ACP-c0 | c 8 | - | HLX50_11315 | -
glycerol-3-phosphate acyltransferase (C16:1) | H+-c0 + Hexadecenoyl-ACP-c0 + Glycerol-3-phosphate-c0 -> ACP-c0 + 1-hexadec-9-enoyl-sn-glycerol 3-phosphate-c0 | c 8 | - | HLX50_00170 | -
1-hexadec-7-enoyl-sn-glycerol 3-phosphate O-acyltransferase (n-C16:1) | Hexadecenoyl-ACP-c0 + 1-hexadec-9-enoyl-sn-glycerol 3-phosphate-c0 -> 1,2-dihexadec-9-enoyl-sn-glycerol 3-phosphate-c0 + ACP-c0 | c 8 | - | HLX50_10550 or HLX50_12115 | -
glycerol-3-phosphate acyltransferase (C18:0) | Octadecanoyl-ACP-c0 + Glycerol-3-phosphate-c0 -> 1-octadecanoyl-sn-glycerol 3-phosphate-c0 + ACP-c0 | c 8 | - | - | -
1-octadecanoyl-sn-glycerol 3-phosphate O-acyltransferase (n-C18:0) | H+-c0 + Octadecanoyl-ACP-c0 + 1-octadecanoyl-sn-glycerol 3-phosphate-c0 -> 1,2-dioctadecanoyl-sn-glycerol 3-phosphate-c0 + ACP-c0 | c 8 | - | - | -
stearoyl-1-acylglycerol-3-phosphate O-acyltransferase | H+-c0 + strcoa-c0 + 1-octadecanoyl-sn-glycerol 3-phosphate-c0 -> CoA-c0 + 1,2-dioctadecanoyl-sn-glycerol 3-phosphate-c0 | c 8 | - | HLX50_05020 | -
glycerol-3-phosphate acyltransferase (C18:1) | H+-c0 + Glycerol-3-phosphate-c0 + Octadecenoyl-ACP-c0 -> ACP-c0 + 1-octadec-11-enoyl-sn-glycerol 3-phosphate-c0 | c 8 | - | - | -
1-octadec-7-enoyl-sn-glycerol 3-phosphate O-acyltransferase (n-C18:1) | Octadecenoyl-ACP-c0 + 1-octadec-11-enoyl-sn-glycerol 3-phosphate-c0 -> 1,2-dioctadec-11-enoyl-sn-glycerol 3-phosphate-c0 + ACP-c0 | c 8 | - | HLX50_10900 | -
myristoyl-glycerol-3-phosphate O-acyltransferase | Myristoyl-CoA-c0 + Glycerol-3-phosphate-c0 -> CoA-c0 + 1-tetradecanoyl-sn-glycerol 3-phosphate-c0 | c 8 | - | HLX50_03260 or HLX50_14990 or HLX50_20295 or HLX50_22670 | -
acyl-CoA:sn-glycerol-3-phosphate 1-O-acyltransferase | strcoa-c0 + Glycerol-3-phosphate-c0 -> CoA-c0 + 1-octadecanoyl-sn-glycerol 3-phosphate-c0 | c 8 | - | HLX50_03260 or HLX50_14990 or HLX50_20295 or HLX50_22670 | -
isoheptadecanoyl-glycerol-3-phosphate O-acyltransferase | Glycerol-3-phosphate-c0 + fa11coa-c0 -> CoA-c0 + 1-isoheptadecanoyl-sn-glycerol 3-phosphate-c0 | c 8 | - | HLX50_20060 | -
isoheptadecanoyl-1-acylglycerol-3-phosphate O-acyltransferase | fa11coa-c0 + 1-isoheptadecanoyl-sn-glycerol 3-phosphate-c0 -> H+-c0 + CoA-c0 + 1,2-diisoheptadecanoyl-sn-glycerol 3-phosphate-c0 | c 8 | - | - | -
anteisoheptadecanoyl-glycerol-3-phosphate O-acyltransferase | Glycerol-3-phosphate-c0 + fa12coa-c0 -> CoA-c0 + 1-anteisoheptadecanoyl-sn-glycerol 3-phosphate-c0 | c 8 | - | HLX50_20470 | -
anteisoheptadecanoyl-1-acylglycerol-3-phosphate O-acyltransferase | fa12coa-c0 + 1-anteisoheptadecanoyl-sn-glycerol 3-phosphate-c0 -> H+-c0 + CoA-c0 + 1,2-dianteisoheptadecanoyl-sn-glycerol 3-phosphate-c0 | c 8 | - | - | -
isotetradecanoyl-glycerol-3-phosphate O-acyltransferase | Glycerol-3-phosphate-c0 + fa1coa-c0 -> CoA-c0 + 1-isotetradecanoyl-sn-glycerol 3-phosphate-c0 | c 8 | - | HLX50_00170 or HLX50_05900 or HLX50_07305 | -
isotetradecanoyl-1-acylglycerol-3-phosphate O-acyltransferase | fa1coa-c0 + 1-isotetradecanoyl-sn-glycerol 3-phosphate-c0 -> H+-c0 + CoA-c0 + 1,2-diisotetradecanoyl-sn-glycerol 3-phosphate-c0 | c 8 | - | HLX50_20985 | -
isopentadecanoyl-glycerol-3-phosphate O-acyltransferase | Glycerol-3-phosphate-c0 + fa3coa-c0 -> CoA-c0 + 1-isopentadecanoyl-sn-glycerol 3-phosphate-c0 | c 8 | - | HLX50_00170 or HLX50_07305 | -
isopentadecanoyl-1-acylglycerol-3-phosphate O-acyltransferase | fa3coa-c0 + 1-isopentadecanoyl-sn-glycerol 3-phosphate-c0 -> H+-c0 + CoA-c0 + 1,2-diisopentadecanoyl-sn-glycerol 3-phosphate-c0 | c 8 | - | HLX50_22275 | -
anteisopentadecanoyl-glycerol-3-phosphate O-acyltransferase | Glycerol-3-phosphate-c0 + fa4coa-c0 -> CoA-c0 + 1-anteisopentadecanoyl-sn-glycerol 3-phosphate-c0 | c 8 | - | HLX50_07305 | -
anteisopentadecanoyl-1-acylglycerol-3-phosphate O-acyltransferase | fa4coa-c0 + 1-anteisopentadecanoyl-sn-glycerol 3-phosphate-c0 -> H+-c0 + CoA-c0 + 1,2-dianteisopentadecanoyl-sn-glycerol 3-phosphate-c0 | c 8 | - | - | -
isohexadecanoyl-glycerol-3-phosphate O-acyltransferase | Glycerol-3-phosphate-c0 + fa6coa-c0 -> CoA-c0 + 1-isohexadecanoyl-sn-glycerol 3-phosphate-c0 | c 8 | - | HLX50_22225 or HLX50_23180 | -
isohexadecanoyl-1-acylglycerol-3-phosphate O-acyltransferase | fa6coa-c0 + 1-isohexadecanoyl-sn-glycerol 3-phosphate-c0 -> H+-c0 + CoA-c0 + 1,2-diisohexadecanoyl-sn-glycerol 3-phosphate-c0 | c 8 | - | HLX50_10025 or HLX50_10990 or HLX50_11235 or HLX50_18875 or HLX50_19980 or HLX50_21705 | -
Acyl-CoA:2-acyl-sn-glycerol-3-phosphate O-acyltransferase | Acyl-CoA-c0 + 2-Acyl-sn-glycerol 3-phosphate-c0 -> H+-c0 + 1,2-diacyl-sn-glycerol 3-phosphate-c0 + CoA-c0 | c 8 | - | HLX50_12035 | -

Genes: HLX50_12310, HLX50_05895, HLX50_12035, HLX50_20085, HLX50_22525, HLX50_23170, HLX50_02385, HLX50_21220, HLX50_22605, HLX50_02375, HLX50_02380, HLX50_11315, HLX50_10550, HLX50_12115, HLX50_10900, HLX50_21105, HLX50_22315, HLX50_10455, HLX50_00170, HLX50_03260, HLX50_14990, HLX50_20295, HLX50_22670, HLX50_20060, HLX50_20470, HLX50_05900, HLX50_07305, HLX50_22225, HLX50_23180, HLX50_05020, HLX50_20985, HLX50_22275, HLX50_10025, HLX50_10990, HLX50_11235, HLX50_18875, HLX50_19980, HLX50_21705, HLX50_12195, HLX50_02890, HLX50_12750

Subsystem: CDP-diacylglycerol biosynthesis II